One subsystem of 1196177.3 (emmamglass/PATHGENN), a genome-scale metabolic model of Listeria monocytogenes serotype 1/2a str. 95-0093: 4 reactions and 6 genes.
The model file names no subsystems; reactions are grouped by the subsystem or pathway that their identifiers have in BiGG, VMH, KEGG or MetaCyc, so a group may be only a fragment of its pathway.
Gene identifiers with a prefix, such as lmo:lmo1634, appear to be sequence matches in KEGG and can belong to other species.

1. butanal dehydrogenase, EC 1.2.1.10, 1.2.1.57, 1.2.1.87
   Butanal + NAD + CoA <-> Butyryl-CoA + NADH + H+  (cytosol)
   Genes: lmo:lmo1634 or lmn:LM5578_1252

2. Butanoyl-Coa:Phosphate Butanoyltransferase, EC 2.3.1.19
   Phosphate + Butyryl-CoA <-> Butanoylphosphate + CoA  (cytosol)
   Genes: lmn:LM5578_1508 or cni:Calni_0776

3. Atp:Butanoate 1-Phosphotransferase, EC 2.7.2.7
   Butyrate + ATP <-> ADP + Butanoylphosphate  (cytosol)
   Genes: lmo:lmo1370

4. (S)-2-Hydroxy-2-Methyl-3-Oxobutanoate Carboxy-Lyase, EC 4.1.1.5
   H+ + (2S)-2-hydroxy-2-methyl-3-oxobutanoate -> (-)-acetoin + CO2  (cytosol)
   Genes: lmo:lmo1992

Subsystem: Butanoate metabolism